Model Exported from COBRA Toolbox (hongzhonglu/yeast_GEM_multi_omics_analysis): Transport [c, ce]
Organism: Saccharomyces cerevisiae S288C
31 reactions and 8 genes.

- (1->3)-beta-D-glucan (s_0001) <-> (1->3)-beta-D-glucan (s_0002) in the cytoplasm. (1->3)-beta-D-glucan transport, no gene assigned.
- choline (s_0511) <-> choline (s_0512) in the cytoplasm. choline transport, encoded by HNM1 or PNS1.
- ATP (s_0434) <-> ATP (s_2856) in the cytoplasm. ATP transport, cytoplasm-cell envelope, no gene assigned.
- ADP (s_0394) <-> ADP (s_3324) in the cytoplasm. ADP transport, cytoplasm-cell envelope, no gene assigned.
- H+ (s_0794) <-> H+ (s_0793) in the cytoplasm. H+ transport, cytoplasm-cell envelope, no gene assigned.
- H2O (s_0803) <-> H2O (s_3449) in the cytoplasm. H2O transport, cytoplasm-cell envelope, encoded by AQY2 or YLL053C or AQY1.
- phosphate (s_1322) <-> phosphate (s_3536) in the cytoplasm. phosphate transport, cytoplasm-cell envelope, encoded by PHO87 or PHO90 or PHO84.
- palmitate (s_3463) <-> palmitate (s_1286) in the cytoplasm. palmitate transport, cell envelope-cytoplasm, no gene assigned.
- palmitoleate (s_3451) <-> palmitoleate (s_1293) in the cytoplasm. palmitoleate transport, cell envelope-cytoplasm, no gene assigned.
- stearate (s_3464) <-> stearate (s_1449) in the cytoplasm. stearate transport, cell envelope-cytoplasm, no gene assigned.
- oleate (s_3459) <-> oleate (s_1260) in the cytoplasm. oleate transport, cell envelope-cytoplasm, no gene assigned.
- icosanoyl-CoA (s_2861) <-> icosanoyl-CoA (s_2878) in the cytoplasm. icosanoyl-CoA transport, cell envelope-cytoplasm, no gene assigned.
- docosanoyl-CoA (s_2863) <-> docosanoyl-CoA (s_2880) in the cytoplasm. docosanoyl-CoA transport, cell envelope-cytoplasm, no gene assigned.
- tetracosanoyl-CoA (s_2865) <-> tetracosanoyl-CoA (s_1479) in the cytoplasm. tetracosanoyl-CoA transport, cell envelope-cytoplasm, no gene assigned.
- hexacosanoyl-CoA (s_2867) <-> hexacosanoyl-CoA (s_0816) in the cytoplasm. hexacosanoyl-CoA transport, cell envelope-cytoplasm, no gene assigned.
- 1-phosphatidyl-1D-myo-inositol 4,5-bisphosphate (1-16:0, 2-16:1) (s_3408) <-> 1-phosphatidyl-1D-myo-inositol 4,5-bisphosphate (1-16:0, 2-16:1) (s_3496) in the cytoplasm. 1-phosphatidyl-1D-myo-inositol 4,5-bisphosphate (1-16:0, 2-16:1) transport, cell envelope-cytoplasm, no gene assigned.
- 1-phosphatidyl-1D-myo-inositol 4,5-bisphosphate (1-16:1, 2-16:1) (s_3409) <-> 1-phosphatidyl-1D-myo-inositol 4,5-bisphosphate (1-16:1, 2-16:1) (s_3499) in the cytoplasm. 1-phosphatidyl-1D-myo-inositol 4,5-bisphosphate (1-16:1, 2-16:1) transport, cell envelope-cytoplasm, no gene assigned.
- 1-phosphatidyl-1D-myo-inositol 4,5-bisphosphate (1-18:0, 2-16:1) (s_3410) <-> 1-phosphatidyl-1D-myo-inositol 4,5-bisphosphate (1-18:0, 2-16:1) (s_3501) in the cytoplasm. 1-phosphatidyl-1D-myo-inositol 4,5-bisphosphate (1-18:0, 2-16:1) transport, cell envelope-cytoplasm, no gene assigned.
- 1-phosphatidyl-1D-myo-inositol 4,5-bisphosphate (1-18:1, 2-16:1) (s_3411) <-> 1-phosphatidyl-1D-myo-inositol 4,5-bisphosphate (1-18:1, 2-16:1) (s_3503) in the cytoplasm. 1-phosphatidyl-1D-myo-inositol 4,5-bisphosphate (1-18:1, 2-16:1) transport, cell envelope-cytoplasm, no gene assigned.
- 1-phosphatidyl-1D-myo-inositol 4,5-bisphosphate (1-16:0, 2-18:1) (s_3412) <-> 1-phosphatidyl-1D-myo-inositol 4,5-bisphosphate (1-16:0, 2-18:1) (s_3505) in the cytoplasm. 1-phosphatidyl-1D-myo-inositol 4,5-bisphosphate (1-16:0, 2-18:1) transport, cell envelope-cytoplasm, no gene assigned.
- 1-phosphatidyl-1D-myo-inositol 4,5-bisphosphate (1-16:1, 2-18:1) (s_3413) <-> 1-phosphatidyl-1D-myo-inositol 4,5-bisphosphate (1-16:1, 2-18:1) (s_3507) in the cytoplasm. 1-phosphatidyl-1D-myo-inositol 4,5-bisphosphate (1-16:1, 2-18:1) transport, cell envelope-cytoplasm, no gene assigned.
- 1-phosphatidyl-1D-myo-inositol 4,5-bisphosphate (1-18:0, 2-18:1) (s_3414) <-> 1-phosphatidyl-1D-myo-inositol 4,5-bisphosphate (1-18:0, 2-18:1) (s_3509) in the cytoplasm. 1-phosphatidyl-1D-myo-inositol 4,5-bisphosphate (1-18:0, 2-18:1) transport, cell envelope-cytoplasm, no gene assigned.
- 1-phosphatidyl-1D-myo-inositol 4,5-bisphosphate (1-18:1, 2-18:1) (s_3415) <-> 1-phosphatidyl-1D-myo-inositol 4,5-bisphosphate (1-18:1, 2-18:1) (s_3511) in the cytoplasm. 1-phosphatidyl-1D-myo-inositol 4,5-bisphosphate (1-18:1, 2-18:1) transport, cell envelope-cytoplasm, no gene assigned.
- 1-phosphatidyl-1D-myo-inositol 4-phosphate (1-16:0, 2-16:1) (s_3325) <-> 1-phosphatidyl-1D-myo-inositol 4-phosphate (1-16:0, 2-16:1) (s_3576) in the cytoplasm. 1-phosphatidyl-1D-myo-inositol 4-phosphate (1-16:0, 2-16:1) transport, cell envelope-cytoplasm, no gene assigned.
- 1-phosphatidyl-1D-myo-inositol 4-phosphate (1-16:1, 2-16:1) (s_3327) <-> 1-phosphatidyl-1D-myo-inositol 4-phosphate (1-16:1, 2-16:1) (s_3577) in the cytoplasm. 1-phosphatidyl-1D-myo-inositol 4-phosphate (1-16:1, 2-16:1) transport, cell envelope-cytoplasm, no gene assigned.
- 1-phosphatidyl-1D-myo-inositol 4-phosphate (1-18:0, 2-16:1) (s_3329) <-> 1-phosphatidyl-1D-myo-inositol 4-phosphate (1-18:0, 2-16:1) (s_3578) in the cytoplasm. 1-phosphatidyl-1D-myo-inositol 4-phosphate (1-18:0, 2-16:1) transport, cell envelope-cytoplasm, no gene assigned.
- 1-phosphatidyl-1D-myo-inositol 4-phosphate (1-18:1, 2-16:1) (s_3331) <-> 1-phosphatidyl-1D-myo-inositol 4-phosphate (1-18:1, 2-16:1) (s_3579) in the cytoplasm. 1-phosphatidyl-1D-myo-inositol 4-phosphate (1-18:1, 2-16:1) transport, cell envelope-cytoplasm, no gene assigned.
- 1-phosphatidyl-1D-myo-inositol 4-phosphate (1-16:0, 2-18:1) (s_3333) <-> 1-phosphatidyl-1D-myo-inositol 4-phosphate (1-16:0, 2-18:1) (s_3580) in the cytoplasm. 1-phosphatidyl-1D-myo-inositol 4-phosphate (1-16:0, 2-18:1) transport, cell envelope-cytoplasm, no gene assigned.
- 1-phosphatidyl-1D-myo-inositol 4-phosphate (1-16:1, 2-18:1) (s_3335) <-> 1-phosphatidyl-1D-myo-inositol 4-phosphate (1-16:1, 2-18:1) (s_3581) in the cytoplasm. 1-phosphatidyl-1D-myo-inositol 4-phosphate (1-16:1, 2-18:1) transport, cell envelope-cytoplasm, no gene assigned.
- 1-phosphatidyl-1D-myo-inositol 4-phosphate (1-18:0, 2-18:1) (s_3337) <-> 1-phosphatidyl-1D-myo-inositol 4-phosphate (1-18:0, 2-18:1) (s_3582) in the cytoplasm. 1-phosphatidyl-1D-myo-inositol 4-phosphate (1-18:0, 2-18:1) transport, cell envelope-cytoplasm, no gene assigned.
- 1-phosphatidyl-1D-myo-inositol 4-phosphate (1-18:1, 2-18:1) (s_3339) <-> 1-phosphatidyl-1D-myo-inositol 4-phosphate (1-18:1, 2-18:1) (s_3583) in the cytoplasm. 1-phosphatidyl-1D-myo-inositol 4-phosphate (1-18:1, 2-18:1) transport, cell envelope-cytoplasm, no gene assigned.

Genes: HNM1, PNS1, AQY2, YLL053C, AQY1, PHO87, PHO90, PHO84